A KEGG organism pathway
Organism: Zymomonas mobilis subsp. mobilis ATCC 29191 (Prokaryotes > Bacteria > Alphaproteobacteria > Zymomonas)
The steps and any description are KEGG's general ones. This genome's genes are matched to them by orthology.

[Genes]
* ZZ6_0812: membrane bound O-acyl transferase MBOAT family protein [K19294]
* ZZ6_1388: Serine O-acetyltransferase [K00640; EC 2.3.1.30]

Name of this pathway: Exopolysaccharide biosynthesis - Zymomonas mobilis subsp. mobilis ATCC 29191
KEGG pathway zmb00543
Class: Metabolism > Glycan biosynthesis and metabolism
